One subsystem of GCF_022693425.1 (pascalaldo/bigg_models_data), a genome-scale metabolic model of an organism or community that the file does not name: 1 reaction.
The model file names no subsystems; reactions are grouped by the subsystem or pathway that their identifiers have in BiGG, VMH, KEGG or MetaCyc, so a group may be only a fragment of its pathway.

Boundary reactions, extracellular space, both ways: Nitrate.

Subsystem: NO3 transport